One subsystem of tarmodel2 (hongzhonglu/AlphaGEM), a genome-scale metabolic model of an organism or community that the file does not name: 22 reactions and 13 genes.

1. 2-aceto-2-hydroxybutanoate synthase, EC 2.2.1.6
   2-oxobutanoate + H+ + pyruvate → (S)-2-acetyl-2-hydroxybutanoate + CO2  (mitochondrion)
   Genes: (A0A1D8PLB7 and A0A1D8PJF9) or A0A1D8PJF9
   Evidence: PMID 8972574

2. ketol-acid reductoisomerase (2-aceto-2-hydroxybutanoate), EC 1.1.1.86
   (S)-2-acetyl-2-hydroxybutanoate + H+ + NADPH → (2R,3R)-2,3-dihydroxy-3-methylpentanoate + NADP(+)  (mitochondrion)
   Genes: A0A1D8PPG7
   Evidence: PMID 3027658

3. dihydroxy-acid dehydratase (2,3-dihydroxy-3-methylpentanoate), EC 4.2.1.9
   (2R,3R)-2,3-dihydroxy-3-methylpentanoate → (S)-3-methyl-2-oxopentanoate + H2O  (mitochondrion)
   Genes: Q5AJY2
   Evidence: PMID 14576278

4. isoleucine transaminase, EC 2.6.1.42
   2-oxoglutarate + L-isoleucine ⇌ (S)-3-methyl-2-oxopentanoate + L-glutamate  (mitochondrion)
   Genes: A0A1D8PKB9 or A0A1D8PH42
   Evidence: PMID 8798704

5. leucine transaminase, EC 2.6.1.42
   2-oxoglutarate + L-leucine ⇌ 4-methyl-2-oxopentanoate + L-glutamate  (mitochondrion)
   Genes: A0A1D8PKB9 or A0A1D8PH42
   Evidence: PMID 8798704

6. valine transaminase, mitochondiral, EC 2.6.1.42
   2-oxoglutarate + L-valine ⇌ 3-methyl-2-oxobutanoate + L-glutamate  (mitochondrion)
   Genes: A0A1D8PKB9 or A0A1D8PH42
   Evidence: PMID 9748245

7. 2-isopropylmalate synthase, EC 2.3.3.13
   3-methyl-2-oxobutanoate + acetyl-CoA + H2O → 2-isopropylmalate + CoA + H+  (mitochondrion)
   Genes: A0A1D8PIF8 or A0A1D8PIF8 or Q5AB86
   Evidence: PMID 6090272

8. 2-oxo-4-methyl-3-carboxypentanoate decarboxylation, EC 2.6.1.42
   (2S)-2-isopropyl-3-oxosuccinate + H+ → 4-methyl-2-oxopentanoate + CO2  (mitochondrion)
   Genes: A0A1D8PKB9 or A0A1D8PH42

9. 3-isopropylmalate dehydratase, EC 4.2.1.33
   (2R,3S)-3-isopropylmalate ⇌ 2-isopropylmaleic acid + H2O  (cytosol)
   Genes: A0A1D8PRP8
   Evidence: PMID 3071717

10. 2-isopropylmalate hydratase, EC 4.2.1.33
   2-isopropylmaleic acid + H2O ⇌ 2-isopropylmalate  (cytosol)
   Genes: A0A1D8PRP8
   Evidence: PMID 3071717

11. 3-isopropylmalate dehydrogenase, EC 1.1.1.85
   (2R,3S)-3-isopropylmalate + NAD → (2S)-2-isopropyl-3-oxosuccinate + H+ + NADH  (cytosol)
   Genes: A0A1D8PQK5
   Evidence: PMID 6297759

12. 2-oxo-4-methyl-3-carboxypentanoate decarboxylation, EC 2.6.1.42
   (2S)-2-isopropyl-3-oxosuccinate + H+ → 4-methyl-2-oxopentanoate + CO2  (cytosol)
   Genes: A0A1D8PKB9 or A0A1D8PH42

13. leucine transaminase, EC 2.6.1.42
   2-oxoglutarate + L-leucine ⇌ 4-methyl-2-oxopentanoate + L-glutamate  (cytosol)
   Genes: A0A1D8PKB9 or A0A1D8PH42
   Evidence: PMID 9748245

14. isoleucine transaminase, EC 2.6.1.42
   2-oxoglutarate + L-isoleucine ⇌ (S)-3-methyl-2-oxopentanoate + L-glutamate  (cytosol)
   Genes: A0A1D8PKB9 or A0A1D8PH42
   Evidence: PMID 8798704

15. valine transaminase, EC 2.6.1.42
   2-oxoglutarate + L-valine ⇌ 3-methyl-2-oxobutanoate + L-glutamate  (cytosol)
   Genes: A0A1D8PKB9 or A0A1D8PH42
   Evidence: PMID 9748245

16. 2-isopropylmalate synthase, EC 2.3.3.13
   3-methyl-2-oxobutanoate + acetyl-CoA + H2O → 2-isopropylmalate + CoA + H+  (cytosol)
   Genes: A0A1D8PIF8 or A0A1D8PIF8 or Q5AB86
   Evidence: PMID 6090272

17. acetolactate synthase, EC 2.2.1.6
   H+ + 2 pyruvate → 2-acetyllactic acid + CO2  (mitochondrion)
   Genes: (A0A1D8PLB7 and A0A1D8PJF9) or A0A1D8PJF9
   Evidence: PMID 8972574

18. acetohydroxy acid isomeroreductase, EC 1.1.1.86
   2-acetyllactic acid + H+ + NADPH → (R)-2,3-dihydroxy-3-methylbutanoate + NADP(+)  (mitochondrion)
   Genes: A0A1D8PPG7
   Evidence: PMID 8972574

19. dihydroxy-acid dehydratase (2,3-dihydroxy-3-methylbutanoate), EC 4.2.1.9
   (R)-2,3-dihydroxy-3-methylbutanoate → 3-methyl-2-oxobutanoate + H2O  (mitochondrion)
   Genes: Q5AJY2
   Evidence: PMID 14576278

20. 3-Hydroxy-2-methylpropanoyl-CoA hydrolase, EC 3.1.2.4
   H2O + 3-hydroxy-2-methylpropanoyl-CoA → CoA + H+ + 3-hydroxy-2-methylpropanoate  (mitochondrion)
   Genes: Q5AI24
   Note: added after new annotation (PR #142) | rxnDirection curated (PR #227)

21. (S)-Methylmalonate semialdehyde:NAD+ oxidoreductase, EC 1.2.1.3
   H2O + NAD + (S)-Methylmalonate semialdehyde ⇌ 2 H+ + NADH + Methylmalonate  (cytosol)
   Genes: Q5AH20 or A0A1D8PC76
   Note: added after new annotation (PR #142)

22. (2R,3S)-3-methylmalate:NAD+ oxidoreductase, EC 1.1.1.-, 1.1.1.85
   NAD + (2R,3S)-3-methylmalate → 2-oxobutanoate + CO2 + NADH  (cytosol)
   Note: metabolites observed in metabolomics data (PR #156)

Genes: A0A1D8PLB7, A0A1D8PJF9, A0A1D8PRP8, A0A1D8PIF8, Q5AB86, A0A1D8PKB9, A0A1D8PH42, A0A1D8PQK5, A0A1D8PPG7, Q5AJY2, Q5AI24, Q5AH20, A0A1D8PC76

Subsystem: Valine, leucine and isoleucine metabolism